Methane metabolism in Escherichia coli 2722950
Subsystem of AGORA2 Escherichia coli 2722950, a genome-scale metabolic model of Escherichia coli 2722950, version 2.01. It holds 5 reactions and 8 genes.

reaction | equation | compartment | EC | gene rule | PMID
6-phospho-3-hexuloisomerase | D-arabino-6-Phospho-hex-3-ulose <-> D-Fructose 6-phosphate | cytosol | 5.3.1.27 | WP_001397176.1 or EC2722950_RS20680 or WP_001414102.1 or WP_001149591.1 | -
alpha,beta-Dihydroxyethyl-TPP:formaldehyde glycolaldehydetransferase | alpha,beta-Dihydroxyethyl-ThDP + formaldehyde <-> glycerone + proton + Thiamine diphosphate | cytosol | - | WP_000006797.1 | -
D-Xylulose-5-phosphate:formaldehyde glycolaldehydetransferase | formaldehyde + D-xylulose 5-phosphate(2-) <-> glycerone + Glyceraldehyde 3-phosphate | cytosol | - | WP_000006797.1 | -
formaldehyde dehydrogenase | hydroxymethylglutathione + Nicotinamide adenine dinucleotide <-> S-formylglutathionate(1-) + proton + Nicotinamide adenine dinucleotide - reduced | cytosol | 1.1.1, 1.1.1.284 | WP_001412676.1 or EC2722950_RS03235 | -
S-(hydroxymethyl)glutathione:NADP+ oxidoreductase | S-(hydroxymethyl)glutathione(1-) + Nicotinamide adenine dinucleotide phosphate <-> S-formylglutathionate(1-) + proton + Nicotinamide adenine dinucleotide phosphate - reduced | cytosol | 1.1.1.284 | WP_001468223.1 or (WP_001412676.1 or EC2722950_RS03235) | -